One subsystem of Achromobacter xylosoxidans GCA_002083165.2 (cristalzucsd/Achromobacter_xylosoxidans), a genome-scale metabolic model of Achromobacter xylosoxidans: 4 reactions and 4 genes.
The model file names no subsystems; reactions are grouped by the subsystem or pathway that their identifiers have in BiGG, VMH, KEGG or MetaCyc, so a group may be only a fragment of its pathway.

- 3-(4-Hydroxyphenyl)pyruvate + O2 => CO2 + Homogentisate in the cytoplasm. 4 Hydroxyphenylpyruvateoxygen oxidoreductase (EC 1.13.11.27), encoded by G_PNL93889__46__1.
- O2 + Homogentisate => H+ + 4 Maleylacetoacetate in the cytoplasm. Homogentisateoxygen 1 2 oxidoreductase decyclizing (EC 1.13.11.5), encoded by G_PNL95368__46__1 or G_PNL95368__46__1.
- 4 Maleylacetoacetate => 4 Fumarylacetoacetate in the cytoplasm. Maleylacetoacetate isomerase (EC 5.2.1.2), encoded by G_PNL98659__46__1.
- H2O + 4 Fumarylacetoacetate => H+ + Acetoacetate + Fumarate in the cytoplasm. Fumarylacetoacetase (EC 3.7.1.2), encoded by G_PNL95367__46__1.

Genes: G_PNL93889__46__1, G_PNL98659__46__1, G_PNL95367__46__1, G_PNL95368__46__1

Subsystem: Tyrosine metabolism